Pyrimidine metabolism - Lactobacillus johnsonii FI9785
KEGG pathway ljf00240
Organism: Lactobacillus johnsonii FI9785 (Prokaryotes > Bacteria > Bacilli > Lactobacillus)
Projected from a reference pathway through KEGG orthologs, so not all of it need apply to this organism.
Class: Metabolism > Nucleotide metabolism

De novo pyrimidine biosynthesis, glutamine (+ PRPP) => UMP (module M00051, partly present):
Step 1: L-Glutamine => Carbamoyl phosphate. 2 ATP + L-Glutamine + HCO3- + H2O <=> 2 ADP + Orthophosphate + L-Glutamate + Carbamoyl phosphate (R00575, EC 6.3.5.5). Catalysed by carbamoyl-phosphate synthase large subunit: carB (FI9785_923), carB (FI9785_998); carbamoyl-phosphate synthase small subunit: carA (FI9785_922), carA (FI9785_997).
Step 2: Carbamoyl phosphate => N-Carbamoyl-L-aspartate. Carbamoyl phosphate + L-Aspartate <=> Orthophosphate + N-Carbamoyl-L-aspartate (R01397, EC 2.1.3.2). Catalysed by aspartate carbamoyltransferase catalytic subunit: pyrB (FI9785_920).
Step 3: N-Carbamoyl-L-aspartate <=> (S)-Dihydroorotate. (S)-Dihydroorotate + H2O <=> N-Carbamoyl-L-aspartate (R01993, EC 3.5.2.3). Catalysed by dihydroorotase: pyrC (FI9785_921).
Step 4: (S)-Dihydroorotate <=> Orotate. (S)-Dihydroorotate + Fumarate <=> Orotate + Succinate (R01867, EC 1.3.98.1). Catalysed by dihydroorotate dehydrogenase (fumarate): pyrD (FI9785_918).
Step 5: Orotate + 5-Phospho-alpha-D-ribose 1-diphosphate <=> Orotidine 5'-phosphate. Orotidine 5'-phosphate + Diphosphate <=> Orotate + 5-Phospho-alpha-D-ribose 1-diphosphate (R01870, EC 2.4.2.10). Catalysed by orotate phosphoribosyltransferase: pyrE (FI9785_916).
Step 6: Orotidine 5'-phosphate => UMP. Orotidine 5'-phosphate <=> UMP + CO2 (R00965, EC 4.1.1.23). Catalysed by orotidine-5'-phosphate decarboxylase: pyrF (FI9785_917).

Pyrimidine deoxyribonucleotide biosynthesis, UDP => dTTP (module M00938, partly present):
Step 1: UDP => dUDP. dUDP + Thioredoxin disulfide + H2O <=> Thioredoxin + UDP (R02018, EC 1.17.4.1). Catalysed by ribonucleoside-diphosphate reductase beta chain: nrdF (FI9785_1634).
Step 2: dUDP <=> dUTP. Reaction R02331. No gene is listed for this step.
Step 3: dUTP => dUMP. dUTP + H2O <=> dUMP + Diphosphate (R02100, EC 3.6.1.23). Catalysed by dUTP diphosphatase: dut (FI9785_415).
Step 4: dUMP => dTMP. dUMP + 5,10-Methylenetetrahydrofolate <=> Dihydrofolate + dTMP (R02101, EC 2.1.1.45). Catalysed by thymidylate synthase: thyA (FI9785_796).
Step 5: dTMP => dTDP. ATP + dTMP <=> ADP + dTDP (R02094, EC 2.7.4.9). Catalysed by dTMP kinase: tmk (FI9785_450).
Step 6: dTDP <=> dTTP. Reaction R02093. No gene is listed for this step.

Pyrimidine ribonucleotide biosynthesis, UMP => UDP/UTP,CDP/CTP (module M00052, partly present):
Step 1: UMP <=> UDP. ATP + UMP <=> ADP + UDP (R00158, EC 2.7.4.22). Catalysed by uridylate kinase: pyrH (FI9785_768).
Step 2: UDP <=> UTP. Reaction R00156. No gene is listed for this step.
Step 3: UTP => CTP. ATP + UTP + Ammonia <=> ADP + Orthophosphate + CTP (R00571, EC 6.3.4.2). Catalysed by CTP synthase: pyrG (FI9785_299). Alternatively: ATP + UTP + L-Glutamine + H2O <=> ADP + Orthophosphate + CTP + L-Glutamate (R00573, EC 6.3.4.2). Catalysed by CTP synthase: pyrG.
Step 4: CTP <=> CDP. Reaction R00570. No gene is listed for this step.

Further reactions:
  Uracil => UMP. UMP + Diphosphate <=> Uracil + 5-Phospho-alpha-D-ribose 1-diphosphate (R00966, EC 2.4.2.9). Catalysed by uracil phosphoribosyltransferase: upp (FI9785_1275); pyrimidine operon attenuation protein / uracil phosphoribosyltransferase: pyrR2 (FI9785_919), pyrR1 (FI9785_924).
  Uridine => UMP. ATP + Uridine <=> ADP + UMP (R00964, EC 2.7.1.48). Catalysed by uridine kinase: udk (FI9785_626).
  Uridine => UMP. UTP + Uridine <=> UDP + UMP (R00967). Catalysed by uridine kinase: udk.
  Uridine => UMP. GTP + Uridine <=> GDP + UMP (R00968, EC 2.7.1.48). Catalysed by uridine kinase: udk.
  Uridine => UMP. ITP + Uridine <=> IDP + UMP (R00970). Catalysed by uridine kinase: udk.
  Uridine => UMP. dGTP + Uridine <=> dGDP + UMP (R01880). Catalysed by uridine kinase: udk.
  Uridine => UMP. dTTP + Uridine <=> dTDP + UMP (R02097). Catalysed by uridine kinase: udk.
  Uridine => UMP. dCTP + Uridine <=> dCDP + UMP (R02327). Catalysed by uridine kinase: udk.
  Uridine => UMP. dUTP + Uridine <=> dUDP + UMP (R02332). Catalysed by uridine kinase: udk.
  dUMP => dUDP. ATP + dUMP <=> ADP + dUDP (R02098, EC 2.7.4.9). Catalysed by dTMP kinase: tmk.
  Deoxyuridine => dUMP. ATP + Deoxyuridine <=> ADP + dUMP (R02099, EC 2.7.1.21). Catalysed by thymidine kinase: tdk (FI9785_1279).
  Thymidine => dTMP. ATP + Thymidine <=> ADP + dTMP (R01567, EC 2.7.1.21). Catalysed by thymidine kinase: tdk.
  UTP => dUTP. UTP + Formate <=> dUTP + CO2 + H2O (R11635, EC 1.1.98.6). Catalysed by ribonucleoside-triphosphate reductase (formate): nrdD (FI9785_204).
  Cytidine => CMP. ATP + Cytidine <=> ADP + CMP (R00513, EC 2.7.1.48). Catalysed by uridine kinase: udk.
  Cytidine => CMP. UTP + Cytidine <=> UDP + CMP (R00516). Catalysed by uridine kinase: udk.
  CMP <=> CDP. ATP + CMP <=> ADP + CDP (R00512, EC 2.7.4.25). Catalysed by CMP/dCMP kinase: cmk (FI9785_1120).
  CDP => dCDP. dCDP + Thioredoxin disulfide + H2O <=> Thioredoxin + CDP (R02024, EC 1.17.4.1). Catalysed by ribonucleoside-diphosphate reductase beta chain: nrdF.
  dCMP => dUMP. dCMP + H2O <=> dUMP + Ammonia (R01663, EC 3.5.4.12). Catalysed by dCMP deaminase: FI9785_275.
  dCMP <=> dCDP. ATP + dCMP <=> ADP + dCDP (R01665, EC 2.7.4.25). Catalysed by CMP/dCMP kinase: cmk.
  Cytidine => CMP. GTP + Cytidine <=> GDP + CMP (R00517, EC 2.7.1.48). Catalysed by uridine kinase: udk.
  Cytidine => CMP. dATP + Cytidine <=> dADP + CMP (R01548). Catalysed by uridine kinase: udk.
  Cytidine => CMP. dGTP + Cytidine <=> dGDP + CMP (R02091). Catalysed by uridine kinase: udk.
  Cytidine => CMP. dCTP + Cytidine <=> dCDP + CMP (R02371). Catalysed by uridine kinase: udk.
  Cytidine => CMP. dUTP + Cytidine <=> dUDP + CMP (R02372). Catalysed by uridine kinase: udk.
  CTP => dCTP. CTP + Formate <=> dCTP + CO2 + H2O (R11636, EC 1.1.98.6). Catalysed by ribonucleoside-triphosphate reductase (formate): nrdD.
  P1,P4-Bis(5'-uridyl) tetraphosphate => UTP. P1,P4-Bis(5'-uridyl) tetraphosphate + H2O <=> UTP + UMP (R00969, EC 3.6.1.17). Catalysed by bis(5'-nucleosidyl)-tetraphosphatase: FI9785_468, FI9785_756.
  2',3'-Cyclic UMP => 3'-UMP. 2',3'-Cyclic UMP + H2O <=> 3'-UMP (R03538, EC 3.1.4.16). Catalysed by 2',3'-cyclic-nucleotide 2'-phosphodiesterase / 3'-nucleotidase: FI9785_1134.
  3'-UMP => Uridine. 3'-UMP + H2O <=> Uridine + Orthophosphate (R01877, EC 3.1.3.6). Catalysed by 2',3'-cyclic-nucleotide 2'-phosphodiesterase / 3'-nucleotidase: FI9785_1134.
  2',3'-Cyclic CMP => 3'-CMP. 2',3'-Cyclic CMP + H2O <=> 3'-CMP (R03929, EC 3.1.4.16). Catalysed by 2',3'-cyclic-nucleotide 2'-phosphodiesterase / 3'-nucleotidase: FI9785_1134.
  3'-CMP => Cytidine. 3'-CMP + H2O <=> Cytidine + Orthophosphate (R02370, EC 3.1.3.6). Catalysed by 2',3'-cyclic-nucleotide 2'-phosphodiesterase / 3'-nucleotidase: FI9785_1134.
